One subsystem of GEM_coregenes_L_fermentum__in_MRS (Wannesvb/2025_GEMS_syncom_vagina), a genome-scale metabolic model of an organism or community that the file does not name: 3 reactions and 5 genes.
The model file names no subsystems; reactions are grouped by the subsystem or pathway that their identifiers have in BiGG, VMH, KEGG or MetaCyc, so a group may be only a fragment of its pathway.

reaction | equation | compartment | EC | gene rule | PMID
Acetolactate synthase | H+ + Pyruvate + Thiamine diphosphate => CO2 + Hydroxy ethyl Thiamin diphosphate | cytosol | 2.2.1.6 | GCA_001297025_1_ASM129702v1_protein_faa_KPH03678_1 and GCF_024494505_1_ASM2449450v1_protein_faa_WP_003683350_1 | -
FADH2 dehydrogenase (menaquinone 7 as acceptor) | FADH2 + Menaquinone 7 => FAD + Menaquinol 7 | cytosol | - | GCA_025191525_1_ASM2519152v1_protein_faa_MCT3430552_1 or (GCA_025191525_1_ASM2519152v1_protein_faa_MCT3430552_1 and GCF_030291755_1_ASM3029175v1_protein_faa_WP_286102179_1) | -
Glyceraldehyde-3-phosphate dehydrogenase | Glyceraldehyde 3-phosphate + NAD+ + Phosphate => 3-Phospho-D-glyceroyl phosphate + NADH + H+ | cytosol | - | GCF_900205745_1_Lf_IMDO_130101_protein_faa_WP_012390875_1 | -

Subsystem: Energy Production and Conversion